OptFlux repository model iYL1228: Valine, Leucine, and Isoleucine Metabolism
Organism: Klebsiella pneumoniae subsp. pneumoniae MGH 78578
18 reactions and 21 genes.

- H+ + 2 Pyruvate → (S)-2-Acetolactate + CO2 in the cytoplasm. acetolactate synthase (EC 2.2.1.6), encoded by KPN_04073 and KPN_04074 or KPN_04268 and KPN_04267 or KPN_00082 and KPN_00083.
- (R)-2,3-Dihydroxy-3-methylbutanoate + NADP+ ⇌ (S)-2-Acetolactate + H+ + NADPH in the cytoplasm. ketol-acid reductoisomerase (2,3-dihydroxy-3-methylbutanoate) (EC 1.1.1.383, 1.1.1.86), encoded by KPN_04273.
- (R)-2,3-Dihydroxy-3-methylbutanoate → 3-Methyl-2-oxobutanoate + H2O in the cytoplasm. dihydroxy-acid dehydratase (2,3-dihydroxy-3-methylbutanoate) (EC 4.2.1.9), encoded by KPN_04270.
- 3-Methyl-2-oxobutanoate + Acetyl-CoA + H2O → 3-Carboxy-3-hydroxy-4-methylpentanoate + CoA + H+ in the cytoplasm. 2-isopropylmalate synthase (EC 2.3.3.13), encoded by KPN_00080 or KPN_03016.
- 2-Isopropylmaleate + H2O ⇌ 3-Carboxy-3-hydroxy-4-methylpentanoate in the cytoplasm. 2-isopropylmalate hydratase (EC 4.2.1.33), encoded by KPN_00078 and KPN_00077.
- 2-Oxoglutarate + L-Valine ⇌ 3-Methyl-2-oxobutanoate + L-Glutamate in the cytoplasm. valine transaminase (EC 2.6.1.42, 2.6.1.6), encoded by KPN_04269.
- 2-Oxoglutarate + L-Isoleucine ⇌ (S)-3-Methyl-2-oxopentanoate + L-Glutamate in the cytoplasm. isoleucine transaminase (EC 2.6.1.42), encoded by KPN_04269.
- 4-Methyl-2-oxopentanoate + L-Glutamate → 2-Oxoglutarate + L-Leucine in the cytoplasm. leucine transaminase (irreversible) (EC 2.6.1.42, 2.6.1.6, 2.6.1.67), encoded by KPN_01365 or KPN_04441 or KPN_04269.
- 3-Carboxy-2-hydroxy-4-methylpentanoate + NAD+ → 3-Carboxy-4-methyl-2-oxopentanoate + H+ + NADH in the cytoplasm. 3-isopropylmalate dehydrogenase (EC 1.1.1.85), encoded by KPN_00079.
- 3-Carboxy-4-methyl-2-oxopentanoate + H+ → 4-Methyl-2-oxopentanoate + CO2 in the cytoplasm. 2-Oxo-4-methyl-3-carboxypentanoate decarboxylation (EC 1.1.1.85), encoded by KPN_00079.
- 3-Carboxy-2-hydroxy-4-methylpentanoate ⇌ 2-Isopropylmaleate + H2O in the cytoplasm. 3-isopropylmalate dehydratase (EC 4.2.1.33), encoded by KPN_00078 and KPN_00077.
- L-Threonine → 2-Oxobutanoate + Ammonium in the cytoplasm. L-threonine deaminase (EC 4.3.1.19), encoded by KPN_02295 or KPN_03140 or KPN_04271 or KPN_02330.
- 2-Oxobutanoate + H+ + Pyruvate → (S)-2-Aceto-2-hydroxybutanoate + CO2 in the cytoplasm. 2-aceto-2-hydroxybutanoate synthase (EC 2.2.1.6), encoded by KPN_00082 and KPN_00083 or KPN_04073 and KPN_04074.
- (S)-2-Aceto-2-hydroxybutanoate + H+ + NADPH ⇌ (R)-2,3-Dihydroxy-3-methylpentanoate + NADP+ in the cytoplasm. ketol-acid reductoisomerase (2-Acetolactate) (EC 1.1.1.86), encoded by KPN_04273.
- (R)-2,3-Dihydroxy-3-methylpentanoate → (S)-3-Methyl-2-oxopentanoate + H2O in the cytoplasm. Dihydroxy-acid dehydratase (2,3-dihydroxy-3-methylpentanoate) (EC 4.2.1.9), encoded by KPN_04270.
- 2-Oxobutanoate + Hydroxy ethyl Thiamin diphosphate → (S)-2-Aceto-2-hydroxybutanoate + Thiamine diphosphate in the cytoplasm. Isoleucine biosynthesi step i, encoded by KPN_04267 and KPN_04268 or KPN_00082 and KPN_00083 or KPN_04073 and KPN_04074.
- H+ + Pyruvate + Thiamine diphosphate → CO2 + Hydroxy ethyl Thiamin diphosphate in the cytoplasm. acetolactate synthase (EC 2.2.1.6), no gene assigned.
- 2-Hydroxy-3-oxopropanoate + H+ + NADH ⇌ (R)-Glycerate + NAD+ in the cytoplasm. tartronate semialdehyde reductase (EC 1.1.1, 1.1.1.60), encoded by KPN_03537.